One subsystem of Model Exported from COBRA Toolbox (francescodc87/Multi-omics-study-of-Planobispora-rosea), a genome-scale metabolic model of an organism or community that the file does not name: 61 reactions and 41 genes.
The model file names no subsystems; reactions are grouped by the subsystem or pathway that their identifiers have in BiGG, VMH, KEGG or MetaCyc, so a group may be only a fragment of its pathway.

1. copper transport in via permease (no H+)
   Cu2+ [extracellular] → Cu2+ [cytoplasm]

2. sodium transport out via proton antiport
   H+ [extracellular] + Sodium [cytoplasm] → H+ [cytoplasm] + Sodium [extracellular]
   Genes: COBRAProtein613

3. ammonia reversible transport
   Ammonium [extracellular] ⇌ Ammonium [cytoplasm]
   Genes: COBRAProtein654 (can also be spontaneous)

4. NO transport (diffusion)
   Nitric oxide [extracellular] ⇌ Nitric oxide [cytoplasm]
   Genes: none (spontaneous)

5. o2 transport via diffusion
   O2 [extracellular] ⇌ O2 [cytoplasm]
   Genes: none (spontaneous)

6. phosphate reversible transport via symport
   H+ [extracellular] + Phosphate [extracellular] ⇌ H+ [cytoplasm] + Phosphate [cytoplasm]
   Genes: COBRAProtein661 or COBRAProtein661

7. 4-aminobutyrate transport in via proton symport
   4-Aminobutanoate [extracellular] + H+ [extracellular] → 4-Aminobutanoate [cytoplasm] + H+ [cytoplasm]
   Genes: COBRAProtein1020 or COBRAProtein963

8. acetaldehyde reversible transport
   Acetaldehyde [extracellular] ⇌ Acetaldehyde [cytoplasm]
   Genes: none (spontaneous)

9. adenine transport via proton symport (reversible)
   Adenine [extracellular] + H+ [extracellular] ⇌ Adenine [cytoplasm] + H+ [cytoplasm]
   Genes: COBRAProtein976 or COBRAProtein976 or COBRAProtein973 or COBRAProtein973

10. 2-oxoglutarate reversible transport via symport
   2-Oxoglutarate [extracellular] + H+ [extracellular] ⇌ 2-Oxoglutarate [cytoplasm] + H+ [cytoplasm]
   Genes: COBRAProtein1071

11. D-alanyl-D-alanine (DalaDala) transport via ABC system
   D-Alanyl-D-alanine [extracellular] + ATP [cytoplasm] + H2O [cytoplasm] → ADP [cytoplasm] + D-Alanyl-D-alanine [cytoplasm] + H+ [cytoplasm] + Phosphate [cytoplasm]
   Genes: (COBRAProtein997 and COBRAProtein994 and COBRAProtein996 and COBRAProtein993 and COBRAProtein995) or (COBRAProtein1001 and COBRAProtein1002 and COBRAProtein999 and COBRAProtein1000 and COBRAProtein998) or (COBRAProtein1003 and COBRAProtein1004 and COBRAProtein1005 and COBRAProtein1006)

12. L-alanine reversible transport via proton symport
   L-Alanine [extracellular] + H+ [extracellular] ⇌ L-Alanine [cytoplasm] + H+ [cytoplasm]
   Genes: COBRAProtein963

13. L-aspartate transport in via proton symport
   L-Aspartate [extracellular] + H+ [extracellular] → L-Aspartate [cytoplasm] + H+ [cytoplasm]
   Genes: COBRAProtein1029

14. Aspartate transport via proton symport (2 H)
   L-Aspartate [extracellular] + 2 H+ [extracellular] → L-Aspartate [cytoplasm] + 2 H+ [cytoplasm]
   Genes: COBRAProtein1029

15. (R)-3-Hydroxybutanoate transport via proton symport
   (R)-3-Hydroxybutanoate [extracellular] + H+ [extracellular] ⇌ (R)-3-Hydroxybutanoate [cytoplasm] + H+ [cytoplasm]

16. Biotin transport via proton symport
   Biotin [extracellular] + H+ [extracellular] → Biotin [cytoplasm] + H+ [cytoplasm]

17. Lysine/Cadaverine antiporter
   1,5-Diaminopentane [cytoplasm] + H+ [extracellular] + L-Lysine [extracellular] → 1,5-Diaminopentane [extracellular] + H+ [cytoplasm] + L-Lysine [cytoplasm]

18. Cob(1)alamin transport via ABC system, EC 3.6.3.33
   ATP [cytoplasm] + Cob(I)alamin [extracellular] + H2O [cytoplasm] → ADP [cytoplasm] + Cob(I)alamin [cytoplasm] + H+ [cytoplasm] + Phosphate [cytoplasm]

19. chitobiose transport via ABC system
   ATP [cytoplasm] + N,N'-diacetylchitobiose [extracellular] + H2O [cytoplasm] → ADP [cytoplasm] + N,N'-diacetylchitobiose [cytoplasm] + H+ [cytoplasm] + Phosphate [cytoplasm]
   Genes: (COBRAProtein1048 and COBRAProtein1049 and COBRAProtein1050 and COBRAProtein956) or (COBRAProtein1051 and COBRAProtein1052 and COBRAProtein1053 and COBRAProtein956)

20. CO2 transporter via diffusion
   CO2 [extracellular] ⇌ CO2 [cytoplasm]
   Genes: none (spontaneous)

21. cytidine transport in via proton symport, reversible
   Cytidine [extracellular] + H+ [extracellular] ⇌ Cytidine [cytoplasm] + H+ [cytoplasm]

22. deoxyadenosine transport in via proton symport
   Deoxyadenosine [extracellular] + H+ [extracellular] → Deoxyadenosine [cytoplasm] + H+ [cytoplasm]

23. M-diaminopimelic acid ABC transport
   meso-2,6-Diaminoheptanedioate [extracellular] + ATP [cytoplasm] + H2O [cytoplasm] → meso-2,6-Diaminoheptanedioate [cytoplasm] + ADP [cytoplasm] + H+ [cytoplasm] + Phosphate [cytoplasm]

24. deoxycytidine transport in via proton symport
   Deoxycytidine [extracellular] + H+ [extracellular] → Deoxycytidine [cytoplasm] + H+ [cytoplasm]

25. deoxyguanosine transport in via proton symport
   Deoxyguanosine [extracellular] + H+ [extracellular] → Deoxyguanosine [cytoplasm] + H+ [cytoplasm]

26. deoxyinosine transport in via proton symport
   Deoxyinosine [extracellular] + H+ [extracellular] → Deoxyinosine [cytoplasm] + H+ [cytoplasm]

27. deoxyribose transport via diffusion
   Deoxyribose [extracellular] ⇌ Deoxyribose [cytoplasm]

28. deoxyuridine transport in via proton symport
   Deoxyuridine [extracellular] + H+ [extracellular] → Deoxyuridine [cytoplasm] + H+ [cytoplasm]

29. ethanolamine transport in via proton symport
   Ethanolamine [extracellular] + H+ [extracellular] → Ethanolamine [cytoplasm] + H+ [cytoplasm]

30. Fumarate transport via proton symport (2 H)
   Fumarate [extracellular] + 2 H+ [extracellular] → Fumarate [cytoplasm] + 2 H+ [cytoplasm]
   Genes: COBRAProtein1029

31. galactose transport via sodium symport
   D-Galactose [extracellular] + Sodium [extracellular] → D-Galactose [cytoplasm] + Sodium [cytoplasm]
   Genes: COBRAProtein1062

32. D-glucose transport in via proton symport
   D-Glucose [extracellular] + H+ [extracellular] → D-Glucose [cytoplasm] + H+ [cytoplasm]
   Genes: COBRAProtein1065

33. glycine reversible transport via proton symport
   Glycine [extracellular] + H+ [extracellular] ⇌ Glycine [cytoplasm] + H+ [cytoplasm]
   Genes: COBRAProtein963

34. guanosine transport in via proton symport
   Guanosine [extracellular] + H+ [extracellular] → Guanosine [cytoplasm] + H+ [cytoplasm]

35. Guanine transport via diffusion
   Guanine [extracellular] ⇌ Guanine [cytoplasm]

36. guanine transport in via proton symport
   Guanine [extracellular] + H+ [extracellular] → Guanine [cytoplasm] + H+ [cytoplasm]
   Genes: COBRAProtein976 or COBRAProtein976

37. hydrogen peroxide transport via diffusion
   Hydrogen peroxide [extracellular] ⇌ Hydrogen peroxide [cytoplasm]
   Genes: none (spontaneous)

38. H2O transport via diffusion
   H2O [extracellular] ⇌ H2O [cytoplasm]
   Genes: none (spontaneous)

39. Indole transport via proton symport, reversible
   H+ [extracellular] + Indole [extracellular] ⇌ H+ [cytoplasm] + Indole [cytoplasm]

40. Malate transport via proton symport (2 H)
   2 H+ [extracellular] + L-Malate [extracellular] → 2 H+ [cytoplasm] + L-Malate [cytoplasm]
   Genes: COBRAProtein1029

41. maltopentaose transport via ABC system
   ATP [cytoplasm] + H2O [cytoplasm] + Maltopentaose [extracellular] → ADP [cytoplasm] + H+ [cytoplasm] + Maltopentaose [cytoplasm] + Phosphate [cytoplasm]
   Genes: COBRAProtein953 and COBRAProtein954 and COBRAProtein955 and COBRAProtein956

42. maltotetraose transport via ABC system, EC 3.6.3
   ATP [cytoplasm] + H2O [cytoplasm] + Maltotetraose [extracellular] → ADP [cytoplasm] + H+ [cytoplasm] + Maltotetraose [cytoplasm] + Phosphate [cytoplasm]
   Genes: COBRAProtein953 and COBRAProtein954 and COBRAProtein955 and COBRAProtein956

43. D-mannose transport in via proton symport
   H+ [extracellular] + D-Mannose [extracellular] → H+ [cytoplasm] + D-Mannose [cytoplasm]

44. melibiose transport in via symport
   H+ [extracellular] + Melibiose [extracellular] → H+ [cytoplasm] + Melibiose [cytoplasm]

45. nitrious oxide transport via diffusion
   Nitrous oxide [extracellular] ⇌ Nitrous oxide [cytoplasm]
   Genes: none (spontaneous)

46. Nicotinic acid uptake
   Nicotinate [extracellular] → Nicotinate [cytoplasm]

47. Pantothenate sodium symporter
   Sodium [extracellular] + (R)-Pantothenate [extracellular] → Sodium [cytoplasm] + (R)-Pantothenate [cytoplasm]
   Genes: COBRAProtein1084

48. L-proline reversible transport via proton symport
   H+ [extracellular] + L-Proline [extracellular] ⇌ H+ [cytoplasm] + L-Proline [cytoplasm]
   Genes: COBRAProtein1071 or COBRAProtein1071 or COBRAProtein1071

49. Na+/Proline-L symporter
   Sodium [extracellular] + L-Proline [extracellular] → Sodium [cytoplasm] + L-Proline [cytoplasm]
   Genes: COBRAProtein1084

50. putrescine transport in via proton symport
   H+ [extracellular] + Putrescine [extracellular] → H+ [cytoplasm] + Putrescine [cytoplasm]
   Genes: COBRAProtein1095

51. pyruvate reversible transport via proton symport
   H+ [extracellular] + Pyruvate [extracellular] ⇌ H+ [cytoplasm] + Pyruvate [cytoplasm]

52. spermidine transport out via proton antiport
   H+ [extracellular] + Spermidine [cytoplasm] → H+ [cytoplasm] + Spermidine [extracellular]
   Genes: COBRAProtein1107

53. succinate transport via proton symport (2 H)
   2 H+ [extracellular] + Succinate [extracellular] → 2 H+ [cytoplasm] + Succinate [cytoplasm]
   Genes: COBRAProtein1029

54. thymidine transport in via proton symport, reversible
   H+ [extracellular] + Thymidine [extracellular] ⇌ H+ [cytoplasm] + Thymidine [cytoplasm]

55. thymine transport out via proton antiport, reversible
   H+ [extracellular] + Thymine [cytoplasm] ⇌ H+ [cytoplasm] + Thymine [extracellular]

56. uracil transport in via proton symport, reversible
   H+ [extracellular] + Uracil [extracellular] ⇌ H+ [cytoplasm] + Uracil [cytoplasm]
   Genes: COBRAProtein976

57. uridine transport in via proton symport, reversible
   H+ [extracellular] + Uridine [extracellular] ⇌ H+ [cytoplasm] + Uridine [cytoplasm]

58. Xanthosine transport via proton symport
   H+ [extracellular] + Xanthosine [extracellular] ⇌ H+ [cytoplasm] + Xanthosine [cytoplasm]

59. xylitol transport via ABC system
   ATP [cytoplasm] + H2O [cytoplasm] + Xylitol [extracellular] → ADP [cytoplasm] + H+ [cytoplasm] + Phosphate [cytoplasm] + Xylitol [cytoplasm]
   Genes: COBRAProtein954 and COBRAProtein961 and COBRAProtein1117 and COBRAProtein956

60. potassium transport in via proton symport
   H+ [extracellular] + potassium [extracellular] → H+ [cytoplasm] + potassium [cytoplasm]
   Genes: COBRAProtein645

61. potassium transport out via proton antiport
   H+ [extracellular] + potassium [cytoplasm] → H+ [cytoplasm] + potassium [extracellular]
   Genes: COBRAProtein613

Subsystem: Transport, extracellular